# Biosynthesis of secondary metabolites - Dietzia cinnamea (part 2 of 2)
KEGG pathway dcd01110
Organism: Dietzia cinnamea (Prokaryotes > Bacteria > Actinomycetota > Dietzia)
The steps and any description are KEGG's general ones. This genome's genes are matched to them by orthology.
Only part of this genome's gene assignments is listed here.

## Further reactions
- Indoleglycerol phosphate <=> L-Tryptophan. L-Serine + Indoleglycerol phosphate <=> L-Tryptophan + D-Glyceraldehyde 3-phosphate + H2O (R02722, EC 4.2.1.20). Catalysed by tryptophan synthase alpha chain: trpA.
- Prephenate <=> Phenylpyruvate. Prephenate <=> Phenylpyruvate + H2O + CO2 (R01373, EC 4.2.1.51). Catalysed by prephenate dehydratase: pheA (VYL96_01475).
- Fe-coproporphyrin III <=> Heme. Fe-coproporphyrin III + 2 Hydrogen peroxide <=> Heme + 2 CO2 + 4 H2O (R11522, EC 1.3.98.5). Catalysed by hydrogen peroxide-dependent heme synthase: hemQ (VYL96_08550).
- L-Arogenate <=> L-Phenylalanine. L-Arogenate <=> L-Phenylalanine + H2O + CO2 (R00691, EC 4.2.1.51). Catalysed by prephenate dehydratase: pheA.
- L-Histidine => Hercynine. L-Histidine + 3 S-Adenosyl-L-methionine + H+ <=> Hercynine + 3 S-Adenosyl-L-homocysteine (R01169, EC 2.1.1.44). Catalysed by L-histidine Nalpha-methyltransferase: egtD (VYL96_13790).
- Ultra-long-chain mono-unsaturated 3-oxo-fatty acyl-[acyl-carrier protein] <=> Ultra-long-chain mono-unsaturated (3R)-3-hydroxyacyl-[acyl-carrier protein]. Ultra-long-chain mono-unsaturated (3R)-3-hydroxyacyl-[acyl-carrier protein] + NADP+ <=> Ultra-long-chain mono-unsaturated 3-oxo-fatty acyl-[acyl-carrier protein] + NADPH + H+ (R13267, EC 1.1.1.-). Catalysed by meromycolic acid 3-oxoacyl-[acyl-carrier protein] reductase: fabG1 (VYL96_07970).
- Ultra-long-chain mono-unsaturated trans-2-enoyl-[acyl-carrier protein] <=> Ultra-long-chain mono-unsaturated acyl-[acyl-carrier protein]. Ultra-long-chain mono-unsaturated acyl-[acyl-carrier protein] + NAD+ <=> Ultra-long-chain mono-unsaturated trans-2-enoyl-[acyl-carrier protein] + NADH + H+ (R13269, EC 1.3.1.118). Catalysed by meromycolic acid enoyl-[acyl-carrier protein] reductase: inhA (VYL96_07965).
- Ultra-long-chain di-unsaturated 3-oxo-fatty acyl-[acyl-carrier protein] <=> Ultra-long-chain di-unsaturated (3R)-3-hydroxyacyl-[acyl-carrier protein]. Ultra-long-chain di-unsaturated (3R)-3-hydroxyacyl-[acyl-carrier protein] + NADP+ <=> Ultra-long-chain di-unsaturated 3-oxo-fatty acyl-[acyl-carrier protein] + NADPH + H+ (R13271, EC 1.1.1.-). Catalysed by meromycolic acid 3-oxoacyl-[acyl-carrier protein] reductase: fabG1.
- Ultra-long-chain di-unsaturated trans-2-enoyl-[acyl-carrier protein] <=> Ultra-long-chain di-unsaturated acyl-[acyl-carrier protein]. Ultra-long-chain di-unsaturated acyl-[acyl-carrier protein] + NAD+ <=> Ultra-long-chain di-unsaturated trans-2-enoyl-[acyl-carrier protein] + NADH + H+ (R13273, EC 1.3.1.118). Catalysed by meromycolic acid enoyl-[acyl-carrier protein] reductase: inhA.
- Acetyl-CoA <=> Malonyl-CoA. ATP + Acetyl-CoA + HCO3- <=> ADP + Orthophosphate + Malonyl-CoA (R00742, EC 6.4.1.2). Catalysed by acetyl-CoA/propionyl-CoA/long-chain acyl-CoA carboxylase, biotin carboxylase, biotin carboxyl carrier protein: VYL96_04665.
- Malonyl-CoA <=> Dodecanoyl-[acyl-carrier protein]. Malonyl-CoA + Acetyl-CoA <=> Dodecanoyl-[acyl-carrier protein] (R11671). Catalysed by 3-oxoacyl-[acyl-carrier protein] reductase: VYL96_14195.
- Pyruvate <=> Phosphoenolpyruvate. ATP + Pyruvate <=> ADP + Phosphoenolpyruvate (R00200, EC 2.7.1.40). Catalysed by pyruvate kinase: pyk (VYL96_06765).
- Pyruvate <=> Acetyl-CoA. Pyruvate + CoA + NAD+ <=> Acetyl-CoA + CO2 + NADH + H+ (R00209, EC 1.2.1.104). Catalysed by pyruvate dehydrogenase E1 component: aceE (VYL96_05870); dihydrolipoyl dehydrogenase: lpdA; pyruvate dehydrogenase E2 component (dihydrolipoyllysine-residue acetyltransferase): sucB (VYL96_06025).
- Oxaloacetate <=> Phosphoenolpyruvate. GTP + Oxaloacetate <=> GDP + Phosphoenolpyruvate + CO2 (R00431, EC 4.1.1.32). Catalysed by phosphoenolpyruvate carboxykinase (GTP): VYL96_14520.
- Oxaloacetate <=> Phosphoenolpyruvate. ITP + Oxaloacetate <=> IDP + Phosphoenolpyruvate + CO2 (R00726, EC 4.1.1.32). Catalysed by phosphoenolpyruvate carboxykinase (GTP): VYL96_14520.
- Dimethylallyl diphosphate <=> tRNA containing 6-isopentenyladenosine. Dimethylallyl diphosphate + tRNA adenine <=> Diphosphate + tRNA containing 6-isopentenyladenosine (R01122, EC 2.5.1.75). Catalysed by tRNA dimethylallyltransferase: miaA (VYL96_08650).
- 2-Oxoglutarate <=> Succinyl-CoA. 2-Oxoglutarate + CoA + NAD+ <=> Succinyl-CoA + CO2 + NADH + H+ (R08549, EC 1.2.1.105). Catalysed by dihydrolipoyl dehydrogenase: lpdA; multifunctional 2-oxoglutarate metabolism enzyme: VYL96_09690.
- L-Glutamate <=> 2-Oxoglutarate. 2 L-Glutamate + NADP+ <=> L-Glutamine + 2-Oxoglutarate + NADPH + H+ (R00114, EC 1.4.1.13). Catalysed by glutamate synthase (NADPH) large chain: gltB (VYL96_01305); glutamate synthase (NADPH) small chain: VYL96_01310.
- L-Glutamate <=> L-Glutamyl 5-phosphate. ATP + L-Glutamate <=> ADP + L-Glutamyl 5-phosphate (R00239, EC 2.7.2.11). Catalysed by glutamate 5-kinase: proB (VYL96_05525).
- L-Glutamate <=> N-Acetyl-L-glutamate. Acetyl-CoA + L-Glutamate <=> CoA + N-Acetyl-L-glutamate (R00259, EC 2.3.1.1). Catalysed by glutamate N-acetyltransferase / amino-acid N-acetyltransferase: argJ (VYL96_14595); N-acetylglutamate synthase: VYL96_13675.
- N-Acetyl-L-glutamate <=> N-Acetyl-L-glutamate 5-phosphate. ATP + N-Acetyl-L-glutamate <=> ADP + N-Acetyl-L-glutamate 5-phosphate (R02649, EC 2.7.2.8). Catalysed by acetylglutamate kinase: argB (VYL96_06955).
- L-Glutamate + L-Aspartate 4-semialdehyde <=> 2-Oxoglutarate + L-2,4-Diaminobutanoate (R06977, EC 2.6.1.76). Catalysed by diaminobutyrate-2-oxoglutarate transaminase: ectB (VYL96_14690).
- Uroporphyrinogen I <=> Coproporphyrinogen I. Uroporphyrinogen I <=> Coproporphyrinogen I + 4 CO2 (R04972, EC 4.1.1.37). Catalysed by uroporphyrinogen decarboxylase: hemE.
- Coproporphyrinogen III <=> Coproporphyrin III. Coproporphyrinogen III + 3 Oxygen <=> Coproporphyrin III + 3 Hydrogen peroxide (R04178, EC 1.3.3.15). Catalysed by protoporphyrinogen/coproporphyrinogen III oxidase: hemG.
- 3-Phospho-D-glycerate <=> 3-Phosphonooxypyruvate. 3-Phospho-D-glycerate + NAD+ <=> 3-Phosphonooxypyruvate + NADH + H+ (R01513, EC 1.1.1.95). Catalysed by D-3-phosphoglycerate dehydrogenase / 2-oxoglutarate reductase: serA (VYL96_09260).
- L-Serine <=> Pyruvate. L-Serine <=> Pyruvate + Ammonia (R00220, EC 4.3.1.19). Catalysed by threonine dehydratase: ilvA (VYL96_06410).
- L-Serine <=> O-Phospho-L-serine. O-Phospho-L-serine + H2O <=> L-Serine + Orthophosphate (R00582, EC 3.1.3.3). Catalysed by phosphoserine phosphatase: serB (VYL96_05145).
- O-Phospho-L-serine <=> 3-Phosphonooxypyruvate. O-Phospho-L-serine + 2-Oxoglutarate <=> 3-Phosphonooxypyruvate + L-Glutamate (R04173, EC 2.6.1.52). Catalysed by phosphoserine aminotransferase: serC (VYL96_04175).
- L-Homocysteine <=> L-Methionine. 5-Methyltetrahydrofolate + L-Homocysteine <=> Tetrahydrofolate + L-Methionine (R00946, EC 2.1.1.13). Catalysed by 5-methyltetrahydrofolate--homocysteine methyltransferase: metH (VYL96_07840).
- 2-(2'-Methylthio)ethylmalic acid <=> 3-(2'-Methylthio)ethylmalic acid (R08620, EC 4.2.1.170). Catalysed by 3-isopropylmalate/(R)-2-methylmalate dehydratase large subunit: leuC.
- 2-Phospho-D-glycerate <=> Phosphoenolpyruvate. 2-Phospho-D-glycerate <=> Phosphoenolpyruvate + H2O (R00658, EC 4.2.1.11). Catalysed by enolase 1/2/3: eno (VYL96_10635).
- Ammonia <=> L-Glutamine. L-Glutamine + H2O <=> L-Glutamate + Ammonia (R00256, EC 3.5.1.2, 6.3.5.5). Catalysed by carbamoyl-phosphate synthase large subunit: carB; carbamoyl-phosphate synthase small subunit: carA; phosphoribosylformylglycinamidine synthase subunit PurQ / glutaminase: purQ (VYL96_03750).
- L-Proline <=> (S)-1-Pyrroline-5-carboxylate. L-Proline + NAD+ <=> (S)-1-Pyrroline-5-carboxylate + NADH + H+ (R01248, EC 1.5.1.2). Catalysed by pyrroline-5-carboxylate reductase: proC (VYL96_13350).
- L-Proline <=> (S)-1-Pyrroline-5-carboxylate. L-Proline + NADP+ <=> (S)-1-Pyrroline-5-carboxylate + NADPH + H+ (R01251, EC 1.5.1.2). Catalysed by pyrroline-5-carboxylate reductase: proC.
- ATP + Glycerol <=> ADP + sn-Glycerol 3-phosphate (R00847, EC 2.7.1.30). Catalysed by glycerol kinase: glpK (VYL96_04655).
- ADP <=> ATP. ATP + NDP <=> ADP + Nucleoside triphosphate (R00331, EC 2.7.4.6). Catalysed by nucleoside-diphosphate kinase: ndk (VYL96_05500).
- L-Glutamate 5-semialdehyde <=> L-Glutamyl 5-phosphate. L-Glutamate 5-semialdehyde + Orthophosphate + NADP+ <=> L-Glutamyl 5-phosphate + NADPH + H+ (R03313, EC 1.2.1.41). Catalysed by glutamate-5-semialdehyde dehydrogenase: VYL96_05585.
- N-Acetyl-L-glutamate 5-semialdehyde <=> N-Acetyl-L-glutamate 5-phosphate. N-Acetyl-L-glutamate 5-semialdehyde + Orthophosphate + NADP+ <=> N-Acetyl-L-glutamate 5-phosphate + NADPH + H+ (R03443, EC 1.2.1.38). Catalysed by N-acetyl-gamma-glutamyl-phosphate reductase: argC (VYL96_06945).
- sn-Glycerol 3-phosphate <=> Glycerone phosphate. sn-Glycerol 3-phosphate + NAD+ <=> Glycerone phosphate + NADH + H+ (R00842, EC 1.1.1.94). Catalysed by glycerol-3-phosphate dehydrogenase (NAD(P)+): VYL96_09145.
- sn-Glycerol 3-phosphate <=> Glycerone phosphate. sn-Glycerol 3-phosphate + NADP+ <=> Glycerone phosphate + NADPH + H+ (R00844, EC 1.1.1.94). Catalysed by glycerol-3-phosphate dehydrogenase (NAD(P)+): VYL96_09145.
- D-Ribulose 5-phosphate <=> D-Xylulose 5-phosphate (R01529, EC 5.1.3.1). Catalysed by ribulose-phosphate 3-epimerase: rpe (VYL96_08225).
- 2-Polyprenyl-6-methoxy-1,4-benzoquinone <=> 2-Polyprenyl-3-methyl-6-methoxy-1,4-benzoquinone. 2-Polyprenyl-6-methoxy-1,4-benzoquinone + S-Adenosyl-L-methionine <=> 2-Polyprenyl-3-methyl-6-methoxy-1,4-benzoquinone + S-Adenosyl-L-homocysteine (R08774). Catalysed by demethylmenaquinone methyltransferase / 2-methoxy-6-polyprenyl-1,4-benzoquinol methylase: VYL96_12230.
- D-Fructose 1,6-bisphosphate <=> Glycerone phosphate + D-Glyceraldehyde 3-phosphate (R01068, EC 4.1.2.13). Catalysed by fructose-bisphosphate aldolase, class II: fbaA (VYL96_13950).
- D-Glyceraldehyde 3-phosphate <=> Glycerone phosphate (R01015, EC 5.3.1.1). Catalysed by triosephosphate isomerase (TIM): tpiA (VYL96_08165).
- D-Glyceraldehyde 3-phosphate <=> 3-Phospho-D-glyceroyl phosphate. D-Glyceraldehyde 3-phosphate + Orthophosphate + NAD+ <=> 3-Phospho-D-glyceroyl phosphate + NADH + H+ (R01061, EC 1.2.1.12). Catalysed by glyceraldehyde 3-phosphate dehydrogenase (phosphorylating): gap (VYL96_08175).
- D-Glyceraldehyde 3-phosphate + D-Fructose 6-phosphate <=> D-Erythrose 4-phosphate + D-Xylulose 5-phosphate. D-Fructose 6-phosphate + D-Glyceraldehyde 3-phosphate <=> D-Erythrose 4-phosphate + D-Xylulose 5-phosphate (R01067, EC 2.2.1.1). Catalysed by transketolase: tkt (VYL96_08135).
- D-Glyceraldehyde 3-phosphate + Sedoheptulose 7-phosphate <=> D-Xylulose 5-phosphate + D-Ribose 5-phosphate. Sedoheptulose 7-phosphate + D-Glyceraldehyde 3-phosphate <=> D-Ribose 5-phosphate + D-Xylulose 5-phosphate (R01641, EC 2.2.1.1). Catalysed by transketolase: tkt.
- D-Glyceraldehyde 3-phosphate + Sedoheptulose 7-phosphate <=> D-Erythrose 4-phosphate + D-Fructose 6-phosphate. Sedoheptulose 7-phosphate + D-Glyceraldehyde 3-phosphate <=> D-Erythrose 4-phosphate + D-Fructose 6-phosphate (R08575, EC 2.2.1.2). Catalysed by transaldolase: tal (VYL96_08140).
- D-Fructose 6-phosphate <=> D-Fructose 1,6-bisphosphate. D-Fructose 1,6-bisphosphate + H2O <=> D-Fructose 6-phosphate + Orthophosphate (R00762, EC 3.1.3.11). Catalysed by fructose-1,6-bisphosphatase II: glpX (VYL96_10200).
- 2-Oxoadipate <=> Glutaryl-CoA. 2-Oxoadipate + CoA + NAD+ <=> Glutaryl-CoA + CO2 + NADH + H+ (R01933, EC 1.2.1.-). Catalysed by dihydrolipoyl dehydrogenase: lpdA.
- Indole <=> L-Tryptophan. L-Serine + Indole <=> L-Tryptophan + H2O (R00674, EC 4.2.1.20). Catalysed by tryptophan synthase alpha chain: trpA.
- Urea-1-carboxylate <=> CO2. Urea-1-carboxylate + H2O <=> 2 CO2 + 2 Ammonia (R00005, EC 3.5.1.54). Catalysed by allophanate hydrolase: atzF (VYL96_00860).
- Propanoyl-CoA <=> (S)-Methylmalonyl-CoA. ATP + Propanoyl-CoA + HCO3- <=> ADP + Orthophosphate + (S)-Methylmalonyl-CoA (R01859, EC 6.4.1.3). Catalysed by acetyl-CoA/propionyl-CoA/long-chain acyl-CoA carboxylase, biotin carboxylase, biotin carboxyl carrier protein: VYL96_04665.
- (S)-Malate <=> Oxaloacetate. (S)-Malate + Quinone <=> Oxaloacetate + Hydroquinone (R00361, EC 1.1.5.4). Catalysed by malate dehydrogenase (quinone): mqo (VYL96_08855).
- alpha-D-Glucose 6-phosphate <=> beta-D-Glucose 6-phosphate (R02739, EC 5.3.1.9). Catalysed by glucose-6-phosphate isomerase: pgi (VYL96_11390).
- D-Glucono-1,5-lactone 6-phosphate <=> 6-Phospho-D-gluconate. D-Glucono-1,5-lactone 6-phosphate + H2O <=> 6-Phospho-D-gluconate (R02035, EC 3.1.1.31). Catalysed by 6-phosphogluconolactonase: pgl (VYL96_08155).
- 6-Phospho-D-gluconate <=> D-Ribulose 5-phosphate. 6-Phospho-D-gluconate + NADP+ <=> D-Ribulose 5-phosphate + CO2 + NADPH + H+ (R01528, EC 1.1.1.44). Catalysed by 6-phosphogluconate dehydrogenase: gndA (VYL96_07510).
- 6-Phospho-D-gluconate <=> D-Ribulose 5-phosphate. 6-Phospho-D-gluconate + NAD+ <=> D-Ribulose 5-phosphate + CO2 + NADH + H+ (R10221, EC 1.1.1.343). Catalysed by 6-phosphogluconate dehydrogenase: gndA.
- alpha-D-Glucose 6-phosphate <=> beta-D-Fructose 6-phosphate (R02740, EC 5.3.1.9). Catalysed by glucose-6-phosphate isomerase: pgi.
- alpha-D-Glucose 6-phosphate <=> D-Fructose 6-phosphate (R13199, EC 5.3.1.9). Catalysed by glucose-6-phosphate isomerase: pgi.
- D-Gluconic acid <=> 6-Phospho-D-gluconate. ATP + D-Gluconic acid <=> ADP + 6-Phospho-D-gluconate (R01737, EC 2.7.1.12). Catalysed by gluconokinase: VYL96_05235.
- D-Glucose 6-phosphate <=> D-Fructose 6-phosphate (R00771, EC 5.3.1.9). Catalysed by glucose-6-phosphate isomerase: pgi.
- Starch <=> D-Glucose 1-phosphate. Starch + Orthophosphate <=> Amylose + D-Glucose 1-phosphate (R02111, EC 2.4.1.1). Catalysed by 4-alpha-glucanotransferase: malQ (VYL96_04035).
- Starch <=> Maltose + Dextrin. Starch <=> Dextrin + Maltose (R02112, EC 3.2.1.1). Catalysed by maltose alpha-D-glucosyltransferase / alpha-amylase: treS (VYL96_03135).
- Maltodextrin <=> Maltose. Maltodextrin + H2O <=> Maltose (R11262, EC 3.2.1.1). Catalysed by maltose alpha-D-glucosyltransferase / alpha-amylase: treS.
- L-Homoserine <=> O-Succinyl-L-homoserine. Succinyl-CoA + L-Homoserine <=> CoA + O-Succinyl-L-homoserine (R01777, EC 2.3.1.46). Catalysed by homoserine O-acetyltransferase/O-succinyltransferase: VYL96_04490.
- Succinate <=> Succinyl-CoA. ATP + Succinate + CoA <=> ADP + Orthophosphate + Succinyl-CoA (R00405, EC 6.2.1.5). Catalysed by succinyl-CoA synthetase alpha subunit: sucD (VYL96_11345); succinyl-CoA synthetase beta subunit: sucC (VYL96_11350).
- Succinate <=> Fumarate. Quinone + Succinate <=> Hydroquinone + Fumarate (R02164, EC 1.3.5.1). Catalysed by succinate dehydrogenase flavoprotein subunit: VYL96_09045; succinate dehydrogenase iron-sulfur subunit: VYL96_04575.
- L-Threonine <=> 2-Oxobutanoate. L-Threonine <=> 2-Oxobutanoate + Ammonia (R00996, EC 4.3.1.19). Catalysed by threonine dehydratase: ilvA.
- Aminofructose 6-phosphate <=> Iminoerythrose 4-phosphate. Aminofructose 6-phosphate + D-Ribose 5-phosphate <=> Iminoerythrose 4-phosphate + Sedoheptulose 7-phosphate (R06590, EC 2.2.1.1). Catalysed by transketolase: tkt.
- IMP <=> 1-(5'-Phosphoribosyl)-5-formamido-4-imidazolecarboxamide. IMP + H2O <=> 1-(5'-Phosphoribosyl)-5-formamido-4-imidazolecarboxamide (R01127, EC 3.5.4.10). Catalysed by phosphoribosylaminoimidazolecarboxamide formyltransferase / IMP cyclohydrolase: purH (VYL96_11330).
- Xanthosine 5'-phosphate <=> Xanthine. Xanthosine 5'-phosphate + Diphosphate <=> Xanthine + 5-Phospho-alpha-D-ribose 1-diphosphate (R02142, EC 2.4.2.8). Catalysed by hypoxanthine phosphoribosyltransferase: hpt (VYL96_02800).
- Sulfate <=> Adenylyl sulfate. ATP + Sulfate <=> Diphosphate + Adenylyl sulfate (R00529, EC 2.7.7.4). Catalysed by bifunctional enzyme CysN/CysC: cysN (VYL96_12490); sulfate adenylyltransferase subunit 2: cysD (VYL96_12495).
- L-Asparagine <=> L-Aspartate. ATP + L-Aspartate + L-Glutamine + H2O <=> AMP + Diphosphate + L-Asparagine + L-Glutamate (R00578, EC 6.3.5.4). Catalysed by asparagine synthase (glutamine-hydrolysing): asnB (VYL96_06075).
- Ethanol <=> Acetaldehyde. Ethanol + NADP+ <=> Acetaldehyde + NADPH + H+ (R00746, EC 1.1.1.2). Catalysed by alcohol dehydrogenase (NADP+): VYL96_00910.
- 5-Phosphoribosylamine <=> 5-Phospho-alpha-D-ribose 1-diphosphate. 5-Phosphoribosylamine + Diphosphate + L-Glutamate <=> L-Glutamine + 5-Phospho-alpha-D-ribose 1-diphosphate + H2O (R01072, EC 2.4.2.14). Catalysed by amidophosphoribosyltransferase: purF (VYL96_03790).
- Butanoyl-CoA <=> Crotonoyl-CoA. Butanoyl-CoA + FAD <=> FADH2 + Crotonoyl-CoA (R01175, EC 1.3.3.6, 1.3.8.7). Catalysed by acyl-CoA oxidase: VYL96_02425; acyl-CoA dehydrogenase: VYL96_02635.
- N-Acetylornithine <=> N-Acetyl-L-glutamate 5-semialdehyde. N-Acetylornithine + 2-Oxoglutarate <=> N-Acetyl-L-glutamate 5-semialdehyde + L-Glutamate (R02283, EC 2.6.1.11). Catalysed by acetylornithine/N-succinyldiaminopimelate aminotransferase: VYL96_06960.
- (S)-2-Methylbutanoyl-CoA <=> 2-Methylbut-2-enoyl-CoA. (S)-2-Methylbutanoyl-CoA + Acceptor <=> 2-Methylbut-2-enoyl-CoA + Reduced acceptor (R03172, EC 1.3.8.7). Catalysed by acyl-CoA dehydrogenase: VYL96_02635.
- 5-Phosphoribosylamine <=> 5'-Phosphoribosylglycinamide. ATP + 5-Phosphoribosylamine + Glycine <=> ADP + Orthophosphate + 5'-Phosphoribosylglycinamide (R04144, EC 6.3.4.13). Catalysed by phosphoribosylamine---glycine ligase: purD (VYL96_03645).
- 5'-Phosphoribosylglycinamide <=> 5'-Phosphoribosyl-N-formylglycinamide. 10-Formyltetrahydrofolate + 5'-Phosphoribosylglycinamide <=> Tetrahydrofolate + 5'-Phosphoribosyl-N-formylglycinamide (R04325, EC 2.1.2.2). Catalysed by phosphoribosylglycinamide formyltransferase 1: purN (VYL96_11335).
- 5'-Phosphoribosyl-N-formylglycinamide <=> 2-(Formamido)-N1-(5'-phosphoribosyl)acetamidine. ATP + 5'-Phosphoribosyl-N-formylglycinamide + L-Glutamine + H2O <=> ADP + Orthophosphate + 2-(Formamido)-N1-(5'-phosphoribosyl)acetamidine + L-Glutamate (R04463, EC 6.3.5.3). Catalysed by phosphoribosylformylglycinamidine synthase subunit PurS: purS (VYL96_03745); phosphoribosylformylglycinamidine synthase subunit PurQ / glutaminase: purQ; phosphoribosylformylglycinamidine synthase subunit PurL: purL (VYL96_03765).
- 2-(Formamido)-N1-(5'-phosphoribosyl)acetamidine <=> Aminoimidazole ribotide. ATP + 2-(Formamido)-N1-(5'-phosphoribosyl)acetamidine <=> ADP + Orthophosphate + Aminoimidazole ribotide (R04208, EC 6.3.3.1). Catalysed by phosphoribosylformylglycinamidine cyclo-ligase: purM (VYL96_03795).
- Aminoimidazole ribotide <=> 5-Carboxyamino-1-(5-phospho-D-ribosyl)imidazole. ATP + Aminoimidazole ribotide + HCO3- <=> ADP + Orthophosphate + 5-Carboxyamino-1-(5-phospho-D-ribosyl)imidazole (R07404, EC 6.3.4.18). Catalysed by 5-(carboxyamino)imidazole ribonucleotide synthase: VYL96_04715.
- 5-Carboxyamino-1-(5-phospho-D-ribosyl)imidazole <=> 1-(5-Phospho-D-ribosyl)-5-amino-4-imidazolecarboxylate (R07405, EC 5.4.99.18). Catalysed by 5-(carboxyamino)imidazole ribonucleotide mutase: purE (VYL96_04720).
- 1-(5'-Phosphoribosyl)-5-amino-4-(N-succinocarboxamide)-imidazole <=> 1-(5'-Phosphoribosyl)-5-amino-4-imidazolecarboxamide. 1-(5'-Phosphoribosyl)-5-amino-4-(N-succinocarboxamide)-imidazole <=> Fumarate + 1-(5'-Phosphoribosyl)-5-amino-4-imidazolecarboxamide (R04559, EC 4.3.2.2). Catalysed by adenylosuccinate lyase: purB (VYL96_03700).
- 1-(5'-Phosphoribosyl)-5-amino-4-imidazolecarboxamide <=> 1-(5'-Phosphoribosyl)-5-formamido-4-imidazolecarboxamide. 10-Formyltetrahydrofolate + 1-(5'-Phosphoribosyl)-5-amino-4-imidazolecarboxamide <=> Tetrahydrofolate + 1-(5'-Phosphoribosyl)-5-formamido-4-imidazolecarboxamide (R04560, EC 2.1.2.3). Catalysed by phosphoribosylaminoimidazolecarboxamide formyltransferase / IMP cyclohydrolase: purH.
- 2-Octaprenyl-6-methoxy-1,4-benzoquinone <=> 2-Octaprenyl-3-methyl-6-methoxy-1,4-benzoquinone. 2-Octaprenyl-6-methoxy-1,4-benzoquinone + S-Adenosyl-L-methionine <=> 2-Octaprenyl-3-methyl-6-methoxy-1,4-benzoquinone + S-Adenosyl-L-homocysteine (R04990). Catalysed by demethylmenaquinone methyltransferase / 2-methoxy-6-polyprenyl-1,4-benzoquinol methylase: VYL96_12230.
- Very-long-chain acyl-CoA <=> Very-long-chain alpha-carboxyacyl-CoA. ATP + Very-long-chain acyl-CoA + HCO3- <=> ADP + Orthophosphate + Very-long-chain alpha-carboxyacyl-CoA (R13256, EC 6.4.1.-). Catalysed by acetyl-CoA/propionyl-CoA/long-chain acyl-CoA carboxylase, biotin carboxylase, biotin carboxyl carrier protein: VYL96_04665; long-chain acyl-CoA carboxylase carboxyl transferase subunit: VYL96_01600.
- Links Very-long-chain (3R)-3-hydroxyacyl-[acyl-carrier protein] and Very-long-chain 3-oxoacyl-[acyl-carrier protein]. Very-long-chain (3R)-3-hydroxyacyl-[acyl-carrier protein] + NADP+ <=> Very-long-chain 3-oxoacyl-[acyl-carrier protein] + NADPH + H+ (R13263, EC 1.1.1.-). Catalysed by meromycolic acid 3-oxoacyl-[acyl-carrier protein] reductase: fabG1.
- Links Very-long-chain acyl-[acyl-carrier protein] and Very-long-chain trans-2-enoyl-[acyl-carrier protein]. Very-long-chain acyl-[acyl-carrier protein] + NAD+ <=> Very-long-chain trans-2-enoyl-[acyl-carrier protein] + NADH + H+ (R13265, EC 1.3.1.118). Catalysed by meromycolic acid enoyl-[acyl-carrier protein] reductase: inhA.
- Meromycolic acid <=> Meromycoloyl-[acp Pks13]. ATP + Meromycolic acid + Acyl-carrier protein <=> AMP + Diphosphate + Meromycoloyl-[acp Pks13] (R13274, EC 6.2.1.-). Catalysed by fatty acyl-AMP ligase FadD32: fadD32 (VYL96_01590).
- alpha,alpha'-Trehalose 6-phosphate <=> alpha,alpha-Trehalose. alpha,alpha'-Trehalose 6-phosphate + H2O <=> alpha,alpha-Trehalose + Orthophosphate (R02778, EC 3.1.3.12). Catalysed by trehalose 6-phosphate phosphatase: otsB (VYL96_03010).
- Enzyme N6-(dihydrolipoyl)lysine + NAD+ <=> Enzyme N6-(lipoyl)lysine + NADH + H+ (R07618, EC 1.8.1.4). Catalysed by dihydrolipoyl dehydrogenase: lpdA.
- Long-chain acyl-[acyl-carrier protein] + NAD+ <=> Long-chain trans-2-enoyl-[acyl-carrier protein] + NADH + H+ (R13261, EC 1.3.1.118). Catalysed by meromycolic acid enoyl-[acyl-carrier protein] reductase: inhA.

## Other genes on the map
- pks13 (VYL96_01595): polyketide synthase 13 [K12437]

## Modules complete in this genome
- Valine/isoleucine biosynthesis, pyruvate => valine / 2-oxobutanoate => isoleucine (M00019)
- Cysteine biosynthesis, serine => cysteine (M00021)
- Histidine biosynthesis, PRPP => histidine (M00026)
- Glyoxylate cycle (M00012)
- Pantothenate biosynthesis, valine/L-aspartate => pantothenate (M00119)
- C5 isoprenoid biosynthesis, non-mevalonate pathway (M00096)
- Leucine biosynthesis, 2-oxoisovalerate => 2-oxoisocaproate (M00432)
- dTDP-L-Rha biosynthesis, Glc-1P => dTDP-L-Rha (M00793)
